One subsystem of 384638.0 (lanl/friendlyNets), a genome-scale metabolic model of [Bacteroides] pectinophilus: 4 reactions and 2 genes.
The model file names no subsystems; reactions are grouped by the subsystem or pathway that their identifiers have in BiGG, VMH, KEGG or MetaCyc, so a group may be only a fragment of its pathway.

1. Propanoyl-CoA:carbon-dioxide ligase (ADP-forming), EC 6.4.1.3
   Propionyl-CoA + ATP + H2CO3 -> D-methylmalonyl-CoA + ADP + Phosphate + H+  (cytosol)
   Genes: UWN97130.1

2. L-Isoleucine:2-oxoglutarate aminotransferase, EC 2.6.1.42
   L-Isoleucine + 2-Oxoglutarate <-> 3MOP + L-Glutamate  (cytosol)
   Genes: UWN95551.1

3. L-Valine:2-oxoglutarate aminotransferase, EC 2.6.1.42, 2.6.1.6
   L-Valine + 2-Oxoglutarate <-> L-Glutamate + 3-Methyl-2-oxobutanoate  (cytosol)
   Genes: UWN95551.1

4. L-Leucine:2-oxoglutarate aminotransferase, EC 2.6.1.42, 2.6.1.6, 2.6.1.67
   2-Oxoglutarate + L-Leucine <-> 4MOP + L-Glutamate  (cytosol)
   Genes: UWN95551.1

Subsystem: Valine, leucine and isoleucine degradation